B_animalis_subsp_lactis_BL_04 (behzadk/ParaGEM): Glycerophospholipid metabolism
Organism: an organism or community that the file does not name
32 reactions and 6 genes.
The model file names no subsystems; reactions are grouped by the subsystem or pathway that their identifiers have in BiGG, VMH, KEGG or MetaCyc, so a group may be only a fragment of its pathway.

- 2-Acyl-sn-glycero-3-phosphoethanolamine (n-C12:0) + ATP + Dodecanoate (n-C12:0) => AMP + Phosphatidylethanolamine (didodecanoyl, n-C12:0) + Diphosphate in the cytosol. 2-acyl-glycerophospho-ethanolamine acyltransferase (n-C12:0), no gene assigned.
- 2-Acyl-sn-glycero-3-phosphoethanolamine (n-C14:0) + ATP + Tetradecanoate (n-C14:0) => AMP + Phosphatidylethanolamine (ditetradecanoyl, n-C14:0) + Diphosphate in the cytosol. 2-acyl-glycerophospho-ethanolamine acyltransferase (n-C14:0), no gene assigned.
- 2-Acyl-sn-glycero-3-phosphoethanolamine (n-C14:1) + ATP + Tetradecenoate (n-C14:1) => AMP + Phosphatidylethanolamine (ditetradec-7-enoyl, n-C14:1) + Diphosphate in the cytosol. 2-acyl-glycerophospho-ethanolamine acyltransferase (n-C14:1), no gene assigned.
- 2-Acyl-sn-glycero-3-phosphoethanolamine (n-C16:1) + ATP + Hexadecenoate (n-C16:1) => AMP + Phosphatidylethanolamine (dihexadec-9enoyl, n-C16:1) + Diphosphate in the cytosol. 2-acyl-glycerophospho-ethanolamine acyltransferase (n-C16:1), no gene assigned.
- 2-Acyl-sn-glycero-3-phosphoethanolamine (n-C18:1) + ATP + Octadecenoate (n-C18:1) => AMP + Phosphatidylethanolamine (dioctadec-11-enoyl, n-C18:1) + Diphosphate in the cytosol. 2-acyl-glycerophospho-ethanolamine acyltransferase (n-C18:1), no gene assigned.
- 1,2-Diacyl-sn-glycerol (dihexadecanoyl, n-C16:0) + ATP => ADP + H+ + 1,2-dihexadecanoyl-sn-glycerol 3-phosphate in the cytosol. Diacylglycerol kinase (n-C16:0) (EC 2.7.1.107), no gene assigned.
- CTP + H+ + 1,2-dihexadecanoyl-sn-glycerol 3-phosphate => CDP-1,2-dihexadecanoylglycerol + Diphosphate in the cytosol. CDP-diacylglycerol synthetase (n-C16:0) (EC 2.7.7.41), encoded by ACS46145_1.
- CDP-1,2-dihexadecanoylglycerol + Glycerol 3-phosphate => CMP + H+ + Phosphatidylglycerophosphate (dihexadecanoyl, n-C16:0) in the cytosol. Phosphatidylglycerol synthase (n-C16:0) (EC 2.7.8.5), encoded by ACS46162_1.
- CDP-1,2-dihexadecanoylglycerol + L-Serine => CMP + H+ + Phosphatidylserine (dihexadecanoyl, n-C16:0) in the cytosol. Phosphatidylserine syntase (n-C16:0) (EC 2.7.8.8), no gene assigned.
- H+ + Phosphatidylserine (dihexadecanoyl, n-C16:0) => CO2 + Phosphatidylethanolamine (dihexadecanoyl, n-C16:0) in the cytosol. Phosphatidylserine decarboxylase (n-C16:0) (EC 4.1.1.65), no gene assigned.
- 2-Acyl-sn-glycero-3-phosphoethanolamine (n-C16:0) + H2O => Sn-Glycero-3-phosphoethanolamine + H+ + Hexadecanoate (n-C16:0) in the cytosol. Lysophospholipase L2 (2-acylglycerophosphoethanolamine, n-C16:0) (EC 3.1.1.5), encoded by ACS45489_1.
- Sn-Glycero-3-phosphoethanolamine + H2O => Ethanolamine + Glycerol 3-phosphate + H+ in the cytosol. Glycerophosphodiester phosphodiesterase (Glycerophosphoethanolamine) (EC 3.1.4.46), encoded by ACS45592_1.
- Glycerol 3-phosphate + Palmitoyl-ACP (n-C16:0ACP) => 1-hexadecanoyl-sn-glycerol 3-phosphate + Acyl carrier protein in the cytosol. Glycerol-3-phosphate acyltransferase (C16:0) (EC 2.3.1.15), no gene assigned.
- 1-hexadecanoyl-sn-glycerol 3-phosphate + Palmitoyl-ACP (n-C16:0ACP) => Acyl carrier protein + 1,2-dihexadecanoyl-sn-glycerol 3-phosphate in the cytosol. 1-hexadecanoyl-sn-glycerol 3-phosphate O-acyltransferase (n-C16:0) (EC 2.3.1.51), encoded by ACS46463_1.
- Glycerol 3-phosphate + Octadecanoyl-ACP (n-C18:0ACP) => 1-octadecanoyl-sn-glycerol 3-phosphate + Acyl carrier protein in the cytosol. Glycerol-3-phosphate acyltransferase (C18:0) (EC 2.3.1.15), no gene assigned.
- 1-octadecanoyl-sn-glycerol 3-phosphate + Octadecanoyl-ACP (n-C18:0ACP) => Acyl carrier protein + 1,2-dioctadecanoyl-sn-glycerol 3-phosphate in the cytosol. 1-octadecanoyl-sn-glycerol 3-phosphate O-acyltransferase (n-C18:0) (EC 2.3.1.51), no gene assigned.
- CTP + H+ + 1,2-dioctadecanoyl-sn-glycerol 3-phosphate => CDP-1,2-dioctadecanoylglycerol + Diphosphate in the cytosol. CDP-diacylglycerol synthetase (n-C18:0) (EC 2.7.7.41), encoded by ACS46145_1.
- CDP-1,2-dioctadecanoylglycerol + L-Serine => CMP + H+ + Phosphatidylserine (dioctadecanoyl, n-C18:0) in the cytosol. Phosphatidylserine syntase (n-C18:0) (EC 2.7.8.8), no gene assigned.
- H+ + Phosphatidylserine (dioctadecanoyl, n-C18:0) => CO2 + Phosphatidylethanolamine (dioctadecanoyl, n-C18:0) in the cytosol. Phosphatidylserine decarboxylase (n-C18:0) (EC 4.1.1.65), no gene assigned.
- Glycerol 3-phosphate + NAD+ <=> Dihydroxyacetone phosphate + H+ + NADH in the cytosol. Glycerol-3-phosphate dehydrogenase (NAD) (EC 1.1.1.94), encoded by ACS45638_1.
- 2-Acyl-sn-glycero-3-phosphoethanolamine (n-C18:0) + H2O => Sn-Glycero-3-phosphoethanolamine + H+ + Octadecanoate (n-C18:0) in the cytosol. Lysophospholipase L2 (2-acylglycerophosphoethanolamine, n-C18:0) (EC 3.1.1.5), encoded by ACS45489_1.
- H2O + Phosphatidylglycerophosphate (dihexadecanoyl, n-C16:0) => Phosphatidylglycerol (dihexadecanoyl, n-C16:0) + Phosphate in the periplasm. Phosphatidylglycerol phosphate phosphatase (periplasm, n-C16:0) (EC 3.1.3.27), no gene assigned.
- 2 Phosphatidylglycerol (dihexadecanoyl, n-C16:0) <=> Cardiolipin (tetrahexadecanoyl, n-C16:0) + Glycerol in the periplasm. Cardiolipin synthase (periplasmic, n-C16:0), no gene assigned.
- Cardiolipin (tetrahexadecanoyl, n-C16:0) + H2O => H+ + 1,2-dihexadecanoyl-sn-glycerol 3-phosphate + Phosphatidylglycerol (dihexadecanoyl, n-C16:0) in the periplasm. Cardiolipin hydrolase (periplasm, n-C16:0), no gene assigned.
- H2O + 1,2-dihexadecanoyl-sn-glycerol 3-phosphate => 1,2-Diacyl-sn-glycerol (dihexadecanoyl, n-C16:0) + Phosphate in the periplasm. Phosphatidate phosphatase (periplasmic, n-C16:0) (EC 3.1.3.4), no gene assigned.
- H2O + Phosphatidylethanolamine (didodecanoyl, n-C12:0) => 2-Acyl-sn-glycero-3-phosphoethanolamine (n-C12:0) + Dodecanoate (n-C12:0) + H+ in the periplasm. Phospholipase A1 (phosphatidylethanolamine, n-C12:0) (periplasm), no gene assigned.
- H2O + Phosphatidylethanolamine (ditetradecanoyl, n-C14:0) => 2-Acyl-sn-glycero-3-phosphoethanolamine (n-C14:0) + H+ + Tetradecanoate (n-C14:0) in the periplasm. Phospholipase A1 (phosphatidylethanolamine, n-C14:0) (periplasm), no gene assigned.
- H2O + Phosphatidylethanolamine (ditetradec-7-enoyl, n-C14:1) => 2-Acyl-sn-glycero-3-phosphoethanolamine (n-C14:1) + H+ + Tetradecenoate (n-C14:1) in the periplasm. Phospholipase A1 (phosphatidylethanolamine, n-C14:1) (periplasm), no gene assigned.
- H2O + Phosphatidylethanolamine (dihexadecanoyl, n-C16:0) => 2-Acyl-sn-glycero-3-phosphoethanolamine (n-C16:0) + H+ + Hexadecanoate (n-C16:0) in the periplasm. Phospholipase A1 (phosphatidylethanolamine, n-C16:0) (periplasm) (EC 3.1.1.32), no gene assigned.
- H2O + Phosphatidylethanolamine (dihexadec-9enoyl, n-C16:1) => 2-Acyl-sn-glycero-3-phosphoethanolamine (n-C16:1) + H+ + Hexadecenoate (n-C16:1) in the periplasm. Phospholipase A1 (phosphatidylethanolamine, n-C16:1) (periplasm), no gene assigned.
- H2O + Phosphatidylethanolamine (dioctadecanoyl, n-C18:0) => 2-Acyl-sn-glycero-3-phosphoethanolamine (n-C18:0) + H+ + Octadecanoate (n-C18:0) in the periplasm. Phospholipase A1 (phosphatidylethanolamine, n-C18:0) (periplasm) (EC 3.1.1.32), no gene assigned.
- H2O + Phosphatidylethanolamine (dioctadec-11-enoyl, n-C18:1) => 2-Acyl-sn-glycero-3-phosphoethanolamine (n-C18:1) + H+ + Octadecenoate (n-C18:1) in the periplasm. Phospholipase A1 (phosphatidylethanolamine, n-C18:1) (periplasm), no gene assigned.